# Cardiolipin Biosynthesis CL(20:3(11Z,14Z,17Z)/20:3(11Z,14Z,17Z)/18:1(9Z)/20:2(11Z,14Z)) (SMP0333037)

Organism: Mus musculus
Category: Metabolite Pathway / Metabolic

## Description
Cardiolipin (CL) is an important component of the inner mitochondrial membrane where it constitutes about 20% of the total lipid composition. It is essential for the optimal function of numerous enzymes that are involved in mitochondrial energy metabolism (Wikipedia). Cardiolipin biosynthesis occurs mainly in the mitochondria, but there also exists an alternative synthesis route for CDP-diacylglycerol that takes place in the endoplasmic reticulum. This second route may supplement this pathway. All membrane-localized enzymes are coloured dark green in the image. First, dihydroxyacetone phosphate (or glycerone phosphate) from glycolysis is used by the cytosolic enzyme glycerol-3-phosphate dehydrogenase [NAD(+)] to synthesize sn-glycerol 3-phosphate. Second, the mitochondrial outer membrane enzyme glycerol-3-phosphate acyltransferase esterifies an acyl-group to the sn-1 position of sn-glycerol 3-phosphate to form 1-acyl-sn-glycerol 3-phosphate (lysophosphatidic acid or LPA). Third, the enzyme 1-acyl-sn-glycerol-3-phosphate acyltransferase converts LPA into phosphatidic acid (PA or 1,2-diacyl-sn-glycerol 3-phosphate) by esterifying an acyl-group to the sn-2 position of the glycerol backbone. PA is then transferred to the inner mitochondrial membrane to continue cardiolipin synthesis. Fourth, magnesium-dependent phosphatidate cytidylyltransferase catalyzes the conversion of PA into CDP-diacylglycerol. Fifth, CDP-diacylglycerol--glycerol-3-phosphate 3-phosphatidyltransferase synthesizes phosphatidylglycerophosphate (PGP). Sixth, phosphatidylglycerophosphatase and protein-tyrosine phosphatase dephosphorylates PGP to form phosphatidylglycerol (PG). Last, cardiolipin synthase catalyzes the synthesis of cardiolipin by transferring a phosphatidyl group from a second CDP-diacylglycerol to PG. It requires a divalent metal cation cofactor.

## References
PMID 3027100, PMID 3755721, PMID 3015943, PMID 1721057, PMID 16682971, PMID 16141072